One subsystem of SRR9206145.asm1 (Gibbons-Lab/2021_microbiome_course_data), a genome-scale metabolic model of an organism or community that the file does not name: 4 reactions and 4 genes.
The model file names no subsystems; reactions are grouped by the subsystem or pathway that their identifiers have in BiGG, VMH, KEGG or MetaCyc, so a group may be only a fragment of its pathway.

1. Cadmium  Cd2  transport out via proton antiport  cytosolexternal
   Cadmium [cytosol] + H+ [periplasm] -> Cadmium [extracellular space] + H+ [cytosol]
   Genes: k141_104_129 and k141_194_13 and k141_97_134

2. Cadmium  Cd2  transport out via proton antiport  periplasmexternal
   Cadmium [periplasm] + H+ [periplasm] -> Cadmium [extracellular space] + H+ [cytosol]
   Genes: k141_104_129 and k141_194_13 and k141_97_134

3. Zinc  Zn2  transport out via proton antiport  cytosolexternal
   H+ [periplasm] + Zinc [cytosol] -> H+ [cytosol] + Zinc [extracellular space]
   Genes: (k141_104_129 and k141_104_130 and k141_97_134) or (k141_104_129 and k141_194_13 and k141_97_134)

4. Zinc  Zn2  transport out via proton antiport  periplasmexternal
   H+ [periplasm] + Zinc [periplasm] -> H+ [cytosol] + Zinc [extracellular space]
   Genes: (k141_104_129 and k141_104_130 and k141_97_134) or (k141_104_129 and k141_194_13 and k141_97_134)

Subsystem: Heavy Metal Tolerance